# Viral life cycle - HIV-1 - Cutibacterium acnes TypeIA2 P.acn17
KEGG pathway pav03250
Organism: Cutibacterium acnes TypeIA2 P.acn17 (Prokaryotes > Bacteria > Actinomycetota > Cutibacterium)
Derived from the reference map by orthology, which does not show that the pathway is active here.
Only part of this genome's gene assignments is listed here.
Class: Genetic Information Processing > Information processing in viruses

Genes:
TIA2EST22_03640: peptidyl-prolyl cis-trans isomerase, cyclophilin-type [K03767; EC 5.2.1.8]
